One subsystem of B_fragilis_NCTC9343 (cumbof/muODE), a genome-scale metabolic model of an organism or community that the file does not name: 20 reactions and 4 genes.

- ATP + 2'-Deoxy-5-hydroxymethylcytidine-5'-diphosphate <=> ADP + 2'-Deoxy-5-hydroxymethylcytidine-5'-triphosphate in the cytosol. ATP:2'-deoxy-5-hydroxymethylcytidine-5'-diphosphate phosphotransferase (EC 2.7.4.6), encoded by NC_003228_3_3670.
- ADP + 2'-Deoxy-5-hydroxymethylcytidine-5'-diphosphate <=> H+ + ATP + 5-Hydroxymethyldeoxycytidylate in the cytosol. ATP:5-hydroxymethyldeoxycytidylate phosphotransferase (EC 2.7.4.12, 2.7.4.13, 2.7.4.9), no gene assigned.
- ATP + UDP <=> ADP + UTP in the cytosol. ATP:UDP phosphotransferase (EC 2.7.4.6), encoded by NC_003228_3_3670.
- H+ + ATP + UMP <=> ADP + UDP in the cytosol. ATP:UMP phosphotransferase (EC 2.7.4.22, 2.7.4.14), encoded by NC_003228_3_3475 or NC_003228_3_595.
- ATP + GDP <=> ADP + GTP in the cytosol. ATP:GDP phosphotransferase (EC 2.7.4.6), encoded by NC_003228_3_3670.
- ATP + NDP <=> ADP + NTP in the cytosol. ATP:nucleoside-diphosphate phosphotransferase (EC 2.7.4.6), encoded by NC_003228_3_3670.
- H+ + ATP + CMP => ADP + CDP in the cytosol. ATP:CMP phosphotransferase (EC 2.7.4.22, 2.7.4.14), encoded by NC_003228_3_3475 or NC_003228_3_595.
- ATP + CDP <=> ADP + CTP in the cytosol. ATP:CDP phosphotransferase (EC 2.7.4.6), encoded by NC_003228_3_3670.
- ATP + IDP <=> ADP + ITP in the cytosol. ATP:IDP phosphotransferase (EC 2.7.4.6), encoded by NC_003228_3_3670.
- ATP + dADP <=> ADP + dATP in the cytosol. ATP:dADP phosphotransferase (EC 2.7.4.6), encoded by NC_003228_3_3670.
- H+ + ATP + dCMP <=> ADP + dCDP in the cytosol. ATP:dCMP phosphotransferase (EC 2.7.4.22, 2.7.4.14), encoded by NC_003228_3_3475 or NC_003228_3_595.
- ATP + dCDP <=> ADP + dCTP in the cytosol. ATP:dCDP phosphotransferase (EC 2.7.4.6), encoded by NC_003228_3_3670.
- H+ + ATP + dGMP <=> ADP + dGDP in the cytosol. ATP:(d)GMP phosphotransferase (EC 2.7.4.8), encoded by NC_003228_3_3436.
- ATP + dGDP <=> ADP + dGTP in the cytosol. ATP:dGDP phosphotransferase (EC 2.7.4.6), encoded by NC_003228_3_3670.
- H+ + ATP + dTMP <=> ADP + dTDP in the cytosol. ATP:dTMP phosphotransferase (EC 2.7.4.12, 2.7.4.13, 2.7.4.9), no gene assigned.
- ATP + dTDP <=> ADP + TTP in the cytosol. ATP:dTDP phosphotransferase (EC 2.7.4.6), encoded by NC_003228_3_3670.
- H+ + ATP + dUMP <=> ADP + dUDP in the cytosol. ATP:dUMP phosphotransferase (EC 2.7.4.12, 2.7.4.13, 2.7.4.9), no gene assigned.
- ATP + dUDP <=> ADP + dUTP in the cytosol. ATP:dUDP phosphotransferase (EC 2.7.4.6), encoded by NC_003228_3_3670.
- ATP + dIDP <=> ADP + dITP in the cytosol. ATP:dIDP phosphotransferase (EC 2.7.4.6), encoded by NC_003228_3_3670.
- ATP + Deoxynucleoside phosphate <=> ADP + Deoxynucleoside diphosphate in the cytosol. ATP:deoxynucleoside-phosphate phosphotransferase (EC 2.7.4.25, 2.7.4.14, 2.7.4.13), no gene assigned.

Genes: NC_003228_3_3670, NC_003228_3_3475, NC_003228_3_595, NC_003228_3_3436

Subsystem: pyrimidine deoxyribonucleotide phosphorylation